A KEGG organism pathway
Organism: Mycobacteroides abscessus subsp. massiliense GO 06 (Prokaryotes > Bacteria > Actinomycetota > Mycobacteroides)
Genes are placed on KEGG's reference pathway by orthology. The organism may not use every step.

Reaction sequence 1
1. Decaprenol phosphate + UDP-N-acetyl-D-glucosamine => GlcNAc-pyrophosphoryldecaprenol. UDP-N-acetyl-D-glucosamine + Decaprenol phosphate <=> UMP + GlcNAc-pyrophosphoryldecaprenol (R12075, EC 2.7.8.35). Catalysed by UDP-GlcNAc:undecaprenyl-phosphate/decaprenyl-phosphate GlcNAc-1-phosphate transferase: MYCMA_0772.
2. GlcNAc-pyrophosphoryldecaprenol + dTDP-L-rhamnose => Rhamnosyl-N-acetyl-glucosaminyl-decaprenyl diphosphate. dTDP-L-rhamnose + GlcNAc-pyrophosphoryldecaprenol <=> dTDP + Rhamnosyl-N-acetyl-glucosaminyl-decaprenyl diphosphate (R12077, EC 2.4.1.289). Catalysed by N-acetylglucosaminyl-diphospho-decaprenol L-rhamnosyltransferase: MYCMA_1981.
3. Rhamnosyl-N-acetyl-glucosaminyl-decaprenyl diphosphate + UDP-alpha-D-galactofuranose => Glycolipid 3. UDP-alpha-D-galactofuranose + Rhamnosyl-N-acetyl-glucosaminyl-decaprenyl diphosphate <=> UDP + Glycolipid 3 (R12078, EC 2.4.1.287). Catalysed by rhamnopyranosyl-N-acetylglucosaminyl-diphospho-decaprenol beta-1,3/1,4-galactofuranosyltransferase: MYCMA_0123.
4. Glycolipid 3 => Glycolipid 4. UDP-alpha-D-galactofuranose + Glycolipid 3 <=> UDP + Glycolipid 4 (R12079, EC 2.4.1.287). Catalysed by rhamnopyranosyl-N-acetylglucosaminyl-diphospho-decaprenol beta-1,3/1,4-galactofuranosyltransferase: MYCMA_0123.
5. Glycolipid 4 => Glycolipid 5. UDP-alpha-D-galactofuranose + Glycolipid 4 <=> UDP + Glycolipid 5 (R12080, EC 2.4.1.288). Catalysed by galactofuranosylgalactofuranosylrhamnosyl-N-acetylglucosaminyl-diphospho-decaprenol beta-1,5/1,6-galactofuranosyltransferase: MYCMA_0102.

Further reactions
- AGP + Trehalose monomycolate => mAGP. Trehalose monomycolate + AGP <=> alpha,alpha-Trehalose + mAGP (R13278, EC 2.3.1.-). Catalysed by diacylglycerol O-acyltransferase / trehalose O-mycolyltransferase / mycolyltransferase Ag85: MYCMA_0104, MYCMA_0105, MYCMA_0106, MYCMA_0865.

Other genes on the map
- MYCMA_0114: arabinofuranosyltransferase [K13686; EC 2.4.2.46]
- MYCMA_13675: membrane protein [K13687; EC 2.4.2.-]
- MYCMA_07515: membrane protein [K16647; EC 2.4.2.47]
- MYCMA_0112: arabinosyltransferase [K11385; EC 2.4.2.-]
- MYCMA_0111: arabinosyltransferase [K11386; EC 2.4.2.-]
- MYCMA_03890: membrane protein [K16648; EC 2.4.2.-]
- MYCMA_1983: LytR family transcriptional regulator [K27775]
- MYCMA_13615: membrane protein [K22902]

Name of this pathway: Arabinogalactan biosynthesis - Mycobacterium - Mycobacteroides abscessus subsp. massiliense GO 06
KEGG pathway mmv00572
Class: Metabolism > Glycan biosynthesis and metabolism

Just like lipoarabinomannan (map00571), arabinogalactan (AG) is a major heteropolysaccharide found on the mycobacterium cell wall. AG consists of a linear galactan chain of galactofuranosyl (Galf) residues covalently connected to peptidoglycan (PG), with branches of three similar arabinan chains comprising arabinofuranosyl (Araf) residues. The non-reducing ends of arabinans are often covalently attached to the long fatty acids of mycolic acids. Thus, the covalently linked network of PG and mycolylated AG, termed the mycolyl-arabinogalactan-peptidoglycan (mAGP) complex, forms an exceptionally robust cell wall and provides a permeability barrier to antibiotics.

Modules complete in this genome
- Galactofuranan biosynthesis, decaprenyl phosphate + UDP-GlcNAc (+ dTDP-Rha/UDP-Galf) => GL-5 (M00888)
